AGORA2 Helicobacter pylori HLJHP256, a genome-scale metabolic model of Helicobacter pylori HLJHP256: subsystems with one or two reactions
Reactions are grouped by the subsystem they have in other AGORA2 strains.

Ascorbate and aldarate metabolism
- 2-Dehydro-3-deoxy-L-pentonate → 2,5-Dioxopentanoate + Water in the cytoplasm. 2-Dehydro-3-deoxy-L-arabinonate hydro-lyase (EC 4.2.1.43), encoded by WP_017281784.1 or B441_RS0104795.
- L-gulono-1,4-lactone + Water ⇌ L-gulonate + proton in the cytoplasm. L-Gulono-1,4-lactone lactonohydrolase, encoded by WP_017281705.1.

Benzoate degradation
- 2-Hydroxymuconate ⇌ 4-Oxalocrotonate in the cytoplasm. 4-oxalocrotonate tautomerase (EC 5.3.2.6), encoded by B441_RS0106840.
- 2-Carboxy-2,5-dihydro-5-oxofuran-2-acetate + proton → 5-Oxo-4,5-dihydrofuran-2-acetate + Carbon dioxide in the cytoplasm. 4-carboxymuconolactone decarboxylase (EC 4.1.1.44), encoded by WP_017281404.1.

Butanoate metabolism
- 2-Oxoglutarate + proton + Nicotinamide adenine dinucleotide - reduced ⇌ 2-hydroxyglutarate + Nicotinamide adenine dinucleotide in the cytoplasm. 2-hydroxyglutarate dehydrogenase (EC 1.1.99.2), encoded by WP_000285121.1 or B441_RS0103065.

Zeatin biosynthesis
- ATP + Dimethylallyl diphosphate + proton ⇌ Isopentenyladenosine-5-triphosphate + Diphosphate in the cytoplasm. 2-Isopentenyl-diphosphate:ATP delta2-isopentenyltransferase, encoded by B441_RS0105410 or WP_017281862.1.
- ADP + Dimethylallyl diphosphate + proton ⇌ Isopnetenyladenosine-5-diphosphate + Diphosphate in the cytoplasm. 2-Isopentenyl-diphosphate:ADP delta2-isopentenyltransferase, encoded by WP_017281862.1 or B441_RS0105410.

Carbon fixation pathways in prokaryotes
- 3-hydroxypropanoyl-CoA(4-) ⇌ Water + acryloyl-CoA(4-) in the cytoplasm. 3-Hydroxypropionyl-CoA hydro-lyase, encoded by WP_017281963.1 or B441_RS0106145.

Aminobenzoate degradation
- 4-hydroxybenzoate + proton ⇌ Carbon dioxide + Phenol in the cytoplasm. 4 hydroxybenzoate carboxy lyase phenol forming, encoded by WP_017281582.1.
- Benzamide + Water → benzoate + Ammonium in the cytoplasm. Acylamide aminohydrolase (EC 3.5.1.4), encoded by B441_RS0102075.

Plant polysaccharide degradation
- Apigenin 7-O-beta-D-glucoside + UDP-apiose ⇌ Apigenin 7-O-[beta-D-apiosyl-(1->2)-beta-D-glucoside] + proton + UDP in the cytoplasm. UDP-apiose:apigenin 7-O-beta-D-glucoside 2-O-beta-D-apiofuranosyltransferase, encoded by B441_RS0102140.

Steroid metabolism
- Acetyl-CoA + cortisol ⇌ Coenzyme A + Hydrocortisone acetate in the cytoplasm. Acetyl-CoA:cortisol O-acetyltransferase, encoded by WP_017281875.1.

Nucleotide salvage pathway
- Adenine + 5-Phospho-alpha-D-ribose 1-diphosphate → AMP + Diphosphate in the cytoplasm. Adenine Phosphoribosyltransferase (EC 2.4.2.7, 2.4.2.8), encoded by WP_017281203.1 or B441_RS0100745.
- Guanine + 5-Phospho-alpha-D-ribose 1-diphosphate → GMP + Diphosphate in the cytoplasm. Guanine Phosphoribosyltransferase (EC 2.4.2.22, 2.4.2.7, 2.4.2.8), encoded by B441_RS0107795.

Atrazine degradation
- Biuret + Water ⇌ Allophanate + Ammonium in the cytoplasm. biuret amidohydrolase, encoded by WP_001185793.1 or B441_RS0107495.
- Biuret + Water + proton ⇌ Carbon dioxide + Ammonium + Urea in the cytoplasm. Biuret amidohydrolase, encoded by WP_001185793.1 or B441_RS0107495.

Transport, extracellular
- Benzamide [extracellular] ⇌ Benzamide [periplasm]. Benzamide diffusion extracellular to periplasm, no gene assigned.

C5-branched dibasic acid metabolism
- (3S)-Citryl-CoA ⇌ Acetyl-CoA + proton + Oxaloacetate in the cytoplasm. (3S)-citryl-CoA oxaloacetate-lyase (acetyl-CoA-forming), encoded by WP_033587351.1 or B441_RS0102080.

Oxidative phosphorylation
- 2 Ferrocytochrome C + Hydrogen peroxide + 2 proton → 2 Ferricytochrome c + 2 Water in the cytoplasm. Cytochrome c peroxidase (EC 1.11.1.5), encoded by WP_017282026.1.
- Water + Diphosphate → proton + 2 hydrogenphosphate in the cytoplasm. Inorganic Diphosphatase (EC 3.6.1.1), encoded by ppa or B441_RS0100495.

Squalene and cholesterol synthesis
- (R)-5-Diphosphomevalonate + ATP → ADP + Carbon dioxide + Isopentenyl diphosphate + hydrogenphosphate in the cytoplasm. Diphosphomevalonate Decarboxylase, Cytosol, encoded by WP_017281178.1.
- Farnesyl diphosphate ⇌ alpha-Farnesene + Diphosphate in the cytoplasm. (2E,6E)-farnesyl-diphosphate diphosphate-lyase(alpha-farnesene-forming), encoded by B441_RS0100285 or WP_017281129.1.

tRNA Charging
- L-Glutamyl-tRNA(Glu) + proton + Nicotinamide adenine dinucleotide phosphate - reduced → L-Glutamate 1-semialdehyde + Nicotinamide adenine dinucleotide phosphate + tRNA (Glu) in the cytoplasm. glutamyl-tRNA reductase (EC 1.2.1.70), encoded by WP_017281430.1 or B441_RS0102345.
- ATP + L-glutamate + tRNA (Glu) → AMP + L-Glutamyl-tRNA(Glu) + Diphosphate in the cytoplasm. Glutamyl-tRNA synthetase (EC 6.1.1.17), encoded by B441_RS0101245.

Glyoxylate and dicarboxylate metabolism
- glycolate + O2 → glyoxylate + Hydrogen peroxide in the cytoplasm. Glycolate oxidase (EC 1.1.3.15), encoded by B441_RS0101085.
- O2 + (S)-2-Hydroxy acid ⇌ 2-Oxocarboxylate + Hydrogen peroxide in the cytoplasm. (S)-2-Hydroxy-acid:oxygen 2-oxidoreductase, encoded by B441_RS0101085.

Geraniol degradation
- Water + Nicotinamide adenine dinucleotide + trans-Citral ⇌ Geranic acid + 2 proton + Nicotinamide adenine dinucleotide - reduced in the cytoplasm. geranial:NAD+ oxidoreductase, encoded by WP_017281886.1 or B441_RS0105660.

Sphingolipid metabolism
- Water + sphingomyelin betaine → choline phosphate(1-) + N-acylsphingosine + proton in the cytoplasm. Sphingomyelin Phosphodiesterase (EC 3.1.4.12), encoded by B441_RS0103020 or WP_017281518.1.

Selenoamino acid metabolism
- Water + selenomethionine ⇌ 2-Oxobutanoate + Methaneselenol + Ammonium in the cytoplasm. Cystathionine Gamma-Lyase (EC 4.4.1.1), encoded by 1214221.3.567.peg.
- Selenohomocysteine + L-serine → Water + Selenocystathionine in the cytoplasm. Selanocystathionine Beta-Synthase (EC 4.2.1.22), encoded by B441_RS0103005.

Histidine metabolism
- Water + Indole-3-acetamide → indole-3-acetate + Ammonium in the cytoplasm. iad[c] amidohydrolase (EC 3.5.1.4), encoded by B441_RS0102075.
- 4-Imidazolone-5-propanoate + Water → N-Formimidoyl-L-glutamate + proton in the cytoplasm. Imidazolonepropionase (EC 3.5.2.7), encoded by WP_017281671.1 or B441_RS0104010.

Taurine and hypotaurine metabolism
- L-cysteate(1-) + proton → Carbon dioxide + Taurine in the cytoplasm. 3-Sulfoalanine Carboxy-Lyase (EC 4.1.1.15, 4.1.1.29), encoded by speA or B441_RS0106505.
- L-arginine + Taurine ⇌ Ornithine + Taurocyamine in the cytoplasm. L-arginine:taurine amidinotransferase, encoded by WP_017281706.1 or B441_RS0104230.

Histone phosphorylation
- Protein serine ⇌ [Protein]-D-serine in the cytoplasm. [Protein]-L-serine epimerase, encoded by WP_017281219.1 or B441_RS0100855.
- ATP + Protein histidine → ADP + proton + Protein N-pros-phosphohistidine in the cytoplasm. ATP:protein-L-histidine N(pi)-phosphotransferase, encoded by B441_RS0106940.

Limonene and pinene degradation
- cis-2-Methyl-5-isopropylhexa-2,5-dienal + Water + Nicotinamide adenine dinucleotide ⇌ cis-2-Methyl-5-isopropylhexa-2,5-dienoic acid + 2 proton + Nicotinamide adenine dinucleotide - reduced in the cytoplasm. cis-2-Methyl-5-isopropylhexa-2,5-dienal dehydrogenase, encoded by B441_RS0105660 or WP_017281886.1.
- Water + Nicotinamide adenine dinucleotide + trans-2-Methyl-5-isopropylhexa-2,5-dienal ⇌ 2 proton + Nicotinamide adenine dinucleotide - reduced + trans-2-Methyl-5-isopropylhexa-2,5-dienoic acid in the cytoplasm. trans-2-Methyl-5-isopropylhexa-2,5-dienal dehydrogenase, encoded by WP_017281886.1 or B441_RS0105660.

Naphthalene degradation
- 2-Methylnaphthalene + Fumarate → Naphthyl-2-methyl-succinic acid in the cytoplasm. Spore photoproduct lyase (EC 4.1.99.-), encoded by WP_017282153.1.

Cyanoamino acid metabolism
- (Z)-Phenylacetaldehyde oxime ⇌ Benzyl cyanide + Water in the cytoplasm. (Z)-phenylacetaldehyde-oxime hydro-lyase, encoded by B441_RS0106750 or WP_017282051.1.

Vitamin A metabolism
- Nicotinamide adenine dinucleotide + All-trans-Retinol ⇌ proton + Nicotinamide adenine dinucleotide - reduced + All-trans-Retinal in the cytoplasm. Retinol Dehydrogenase (All-Trans) (EC 1.1.1.1, 1.1.1.105), encoded by B441_RS0106125.
- All-trans-Retinol ⇌ 11-cis-retinol in the cytoplasm. Retinol Isomerase (11-Cis) (EC 5.2.1.7), encoded by WP_017281465.1.

Starch and sucrose metabolism
- 2 Sucrose ⇌ 1F-beta-D-Fructosylsucrose + D-glucose in the cytoplasm. Sucrose:sucrose 1F-beta-D-fructosyltransferase, encoded by WP_000559486.1.
- Water + UDPglucose → D-Glucose 1-phosphate + 2 proton + UMP in the cytoplasm. UDPglucose Pyrophosphohydrolase (EC 3.6.1.45, 3.6.1.8, 3.6.1.9), encoded by WP_017281258.1.

Isoquinoline alkaloid biosynthesis
- S-Adenosyl-L-methionine + Phospholipid olefinic fatty acid ⇌ S-Adenosyl-L-homocysteine + proton + Phospholipid methylene fatty acid in the cytoplasm. S-Adenosyl-L-methionine:unsaturated-phospholipid methyltransferase, encoded by B441_RS0104290.

Others
- Water + Peptide-L-methionine + Oxidized thioredoxin ⇌ Peptide-L-methionine (R)-S-oxide + Reduced thioredoxin in the cytoplasm. Peptide-methionine thioredoxin-disulfide S-oxidoreductase, encoded by B441_RS0102435 or WP_017281444.1.

CoA catabolism
- N-[(R)-pantothenoyl]-L-cysteinate + ATP ⇌ N-((R)-4-Phosphopantothenoyl)-L-cysteine + ADP + proton in the cytoplasm. ATP:Pantothenate 4-Phosphotransferase (EC 2.7.1.33), encoded by WP_017281111.1 or WP_017281114.1.

Bile acid synthesis
- Nicotinamide adenine dinucleotide + 5beta-cholestane-3alpha,7alpha,26-triol ⇌ proton + Nicotinamide adenine dinucleotide - reduced + 3alpha,7alpha-dihydroxy-5beta-cholestan-26-al in the cytoplasm. Alcohol Dehydrogenase Bile Acid Biosynthesis, encoded by B441_RS0106125.